KBase model GCF_000439435.1: Pantothenate and CoA biosynthesis
Organism: Spiroplasma taiwanense CT-1
13 reactions and 3 genes.
The model file names no subsystems; reactions are grouped by the subsystem or pathway that their identifiers have in BiGG, VMH, KEGG or MetaCyc, so a group may be only a fragment of its pathway.

1. CoA:apo-[acyl-carrier-protein] pantetheinephosphotransferase (rxn06023_c0), EC 2.7.8.-, 2.7.8.7
   CoA + apo-ACP <=> Adenosine 3-5-bisphosphate + ACP  (cytosol)
   Genes: STAIW_RS04140

2. acyl carrier protein synthase, mitochondrial (rxn09532_c0)
   Adenosine 3-5-bisphosphate + 2 H+ + Phosphopantetheine => H2O + CoA  (cytosol)

3. 2,3-Dihydroxy-3-methylbutanoate:NADP+ oxidoreductase (isomerizing) (rxn02186_c0), EC 1.1.1.86
   NADPH + H+ + ALCTT => NADP + 2,3-Dihydroxy-isovalerate  (cytosol)

4. 2,3-Dihydroxy-3-methylbutanoate hydro-lyase (rxn00898_c0), EC 4.2.1.9
   2,3-Dihydroxy-isovalerate => H2O + 3-Methyl-2-oxobutanoate  (cytosol)

5. 5,10-Methylenetetrahydrofolate:3-methyl-2-oxobutanoate hydroxymethyltransferase (rxn00912_c0), EC 2.1.2.11
   H2O + 3-Methyl-2-oxobutanoate + 5-10-Methylenetetrahydrofolate => Tetrahydrofolate + 2-Dehydropantoate  (cytosol)

6. (R)-Pantoate:NADP+ 2-oxidoreductase (rxn01790_c0), EC 1.1.1.169
   NADPH + H+ + 2-Dehydropantoate => NADP + Pantoate  (cytosol)

7. Pantothenate amidohydrolase (rxn01792_c0), EC 3.5.1.22
   beta-Alanine + Pantoate => H2O + PAN  (cytosol)

8. ATP:pantothenate 4'-phosphotransferase (rxn12510_c0), EC 2.7.1.33
   ATP + PAN => ADP + H+ + 4-phosphopantothenate  (cytosol)

9. (R)-4'-Phosphopantothenate:L-cysteine ligase (rxn09177_c0), EC 6.3.2.5
   CTP + L-Cysteine + 4-phosphopantothenate => PPi + CMP + 2 H+ + (R)-4'-Phosphopantothenoyl-L-cysteine  (cytosol)
   Genes: STAIW_RS02410

10. N-[(R)-4'-Phosphopantothenoyl]-L-cysteine carboxy-lyase (rxn02341_c0), EC 4.1.1.36
   H+ + (R)-4'-Phosphopantothenoyl-L-cysteine => CO2 + Phosphopantetheine  (cytosol)
   Genes: STAIW_RS02410

11. ATP:pantetheine-4'-phosphate adenylyltransferase (rxn02175_c0), EC 2.7.7.3
   ATP + Phosphopantetheine <=> PPi + Dephospho-CoA  (cytosol)
   Genes: STAIW_RS04875

12. ATP:dephospho-CoA 3'-phosphotransferase (rxn00100_c0), EC 2.7.1.24
   ATP + Dephospho-CoA => ADP + CoA + H+  (cytosol)

13. (R)-4'-Phosphopantothenate:L-cysteine ligase (rxn12512_c0), EC 6.3.2.5, 6.3.2.51
   ATP + L-Cysteine + 4-phosphopantothenate => PPi + AMP + 2 H+ + (R)-4'-Phosphopantothenoyl-L-cysteine  (cytosol)
   Genes: STAIW_RS02410